# Metabolic pathways - Adlercreutzia equolifaciens (part 2 of 4)
KEGG pathway aeq01100
Organism: Adlercreutzia equolifaciens (Prokaryotes > Bacteria > Actinomycetota > Adlercreutzia)
The steps and any description are KEGG's general ones. This genome's genes are matched to them by orthology.

## De novo purine biosynthesis, PRPP + glutamine => IMP (module M00048, partly present)
(1) 5-Phospho-alpha-D-ribose 1-diphosphate + L-Glutamine <=> 5-Phosphoribosylamine. 5-Phosphoribosylamine + Diphosphate + L-Glutamate <=> L-Glutamine + 5-Phospho-alpha-D-ribose 1-diphosphate + H2O (R01072, EC 2.4.2.14). Catalysed by amidophosphoribosyltransferase: AEQU_0250, AEQU_2148.
(2) 5-Phosphoribosylamine <=> 5'-Phosphoribosylglycinamide. ATP + 5-Phosphoribosylamine + Glycine <=> ADP + Orthophosphate + 5'-Phosphoribosylglycinamide (R04144, EC 6.3.4.13). Catalysed by phosphoribosylamine---glycine ligase: AEQU_0024.
(3) 5'-Phosphoribosylglycinamide <=> 5'-Phosphoribosyl-N-formylglycinamide. 10-Formyltetrahydrofolate + 5'-Phosphoribosylglycinamide <=> Tetrahydrofolate + 5'-Phosphoribosyl-N-formylglycinamide (R04325, EC 2.1.2.2). Catalysed by phosphoribosylglycinamide formyltransferase 1: AEQU_0252.
(4) 5'-Phosphoribosyl-N-formylglycinamide <=> 2-(Formamido)-N1-(5'-phosphoribosyl)acetamidine. ATP + 5'-Phosphoribosyl-N-formylglycinamide + L-Glutamine + H2O <=> ADP + Orthophosphate + 2-(Formamido)-N1-(5'-phosphoribosyl)acetamidine + L-Glutamate (R04463, EC 6.3.5.3). Catalysed by phosphoribosylformylglycinamidine synthase: AEQU_2004.
(5) 2-(Formamido)-N1-(5'-phosphoribosyl)acetamidine <=> Aminoimidazole ribotide. ATP + 2-(Formamido)-N1-(5'-phosphoribosyl)acetamidine <=> ADP + Orthophosphate + Aminoimidazole ribotide (R04208, EC 6.3.3.1). Catalysed by phosphoribosylformylglycinamidine cyclo-ligase: AEQU_0251.
(6) Aminoimidazole ribotide <=> 5-Carboxyamino-1-(5-phospho-D-ribosyl)imidazole. Reaction R07404. No gene is listed for this step.
(7) 5-Carboxyamino-1-(5-phospho-D-ribosyl)imidazole <=> 1-(5-Phospho-D-ribosyl)-5-amino-4-imidazolecarboxylate (R07405, EC 5.4.99.18). Catalysed by 5-(carboxyamino)imidazole ribonucleotide mutase: AEQU_2173.
(8) 1-(5-Phospho-D-ribosyl)-5-amino-4-imidazolecarboxylate <=> 1-(5'-Phosphoribosyl)-5-amino-4-(N-succinocarboxamide)-imidazole. ATP + 1-(5-Phospho-D-ribosyl)-5-amino-4-imidazolecarboxylate + L-Aspartate <=> ADP + Orthophosphate + 1-(5'-Phosphoribosyl)-5-amino-4-(N-succinocarboxamide)-imidazole (R04591, EC 6.3.2.6). Catalysed by phosphoribosylaminoimidazole-succinocarboxamide synthase: AEQU_2006.
(9) 1-(5'-Phosphoribosyl)-5-amino-4-(N-succinocarboxamide)-imidazole <=> 1-(5'-Phosphoribosyl)-5-amino-4-imidazolecarboxamide. 1-(5'-Phosphoribosyl)-5-amino-4-(N-succinocarboxamide)-imidazole <=> Fumarate + 1-(5'-Phosphoribosyl)-5-amino-4-imidazolecarboxamide (R04559, EC 4.3.2.2). Catalysed by adenylosuccinate lyase: AEQU_2016.
(10) 1-(5'-Phosphoribosyl)-5-amino-4-imidazolecarboxamide <=> 1-(5'-Phosphoribosyl)-5-formamido-4-imidazolecarboxamide. 10-Formyltetrahydrofolate + 1-(5'-Phosphoribosyl)-5-amino-4-imidazolecarboxamide <=> Tetrahydrofolate + 1-(5'-Phosphoribosyl)-5-formamido-4-imidazolecarboxamide (R04560, EC 2.1.2.3). Catalysed by phosphoribosylaminoimidazolecarboxamide formyltransferase / IMP cyclohydrolase: AEQU_0255.
(11) 1-(5'-Phosphoribosyl)-5-formamido-4-imidazolecarboxamide <=> IMP. IMP + H2O <=> 1-(5'-Phosphoribosyl)-5-formamido-4-imidazolecarboxamide (R01127, EC 3.5.4.10). Catalysed by phosphoribosylaminoimidazolecarboxamide formyltransferase / IMP cyclohydrolase: AEQU_0255; IMP cyclohydrolase: AEQU_0254.

## Reductive pentose phosphate cycle (Calvin cycle) (module M00165, partly present)
(1) CO2 + D-Ribulose 1,5-bisphosphate <=> 3-Phospho-D-glycerate. Reaction R00024. No gene is listed for this step.
(2) 3-Phospho-D-glycerate <=> 3-Phospho-D-glyceroyl phosphate. ATP + 3-Phospho-D-glycerate <=> ADP + 3-Phospho-D-glyceroyl phosphate (R01512, EC 2.7.2.3). Catalysed by phosphoglycerate kinase: AEQU_0976.
(3) 3-Phospho-D-glyceroyl phosphate <=> D-Glyceraldehyde 3-phosphate. D-Glyceraldehyde 3-phosphate + Orthophosphate + NAD+ <=> 3-Phospho-D-glyceroyl phosphate + NADH + H+ (R01061, EC 1.2.1.12). Catalysed by glyceraldehyde 3-phosphate dehydrogenase (phosphorylating): AEQU_0975.
(4) D-Glyceraldehyde 3-phosphate <=> Glycerone phosphate (R01015, EC 5.3.1.1). Catalysed by triosephosphate isomerase (TIM): AEQU_0977.
(5) D-Glyceraldehyde 3-phosphate + Glycerone phosphate <=> D-Fructose 1,6-bisphosphate. D-Fructose 1,6-bisphosphate <=> Glycerone phosphate + D-Glyceraldehyde 3-phosphate (R01068, EC 4.1.2.13). Catalysed by fructose-bisphosphate aldolase / 6-deoxy-5-ketofructose 1-phosphate synthase: AEQU_1983.
(6) D-Fructose 1,6-bisphosphate <=> D-Fructose 6-phosphate. D-Fructose 1,6-bisphosphate + H2O <=> D-Fructose 6-phosphate + Orthophosphate (R00762, EC 3.1.3.11). Catalysed by fructose-1,6-bisphosphatase III: AEQU_1721.
(7) D-Fructose 6-phosphate + D-Glyceraldehyde 3-phosphate <=> D-Erythrose 4-phosphate + D-Xylulose 5-phosphate. Reaction R01067 (AEQU_1283, AEQU_1284), as in step 1 of module M00007.
(8) D-Erythrose 4-phosphate + Glycerone phosphate <=> Sedoheptulose 1,7-bisphosphate. Reaction R01829. No gene is listed for this step.
(9) From the product of step 7: D-Erythrose 4-phosphate + D-Fructose 6-phosphate <=> Sedoheptulose 7-phosphate + D-Glyceraldehyde 3-phosphate. Reaction R08575 (AEQU_1327), as in step 2 of module M00007.
(10) From the product of step 8: Sedoheptulose 1,7-bisphosphate <=> Sedoheptulose 7-phosphate. Reaction R01845. No gene is listed for this step.
(11) Sedoheptulose 7-phosphate + D-Glyceraldehyde 3-phosphate <=> D-Ribose 5-phosphate + D-Xylulose 5-phosphate. Reaction R01641 (AEQU_1283, AEQU_1284), as in step 3 of module M00007.
(12) D-Ribose 5-phosphate <=> D-Ribulose 5-phosphate. Reaction R01056 (AEQU_0734), as in step 5 of module M00007.
(13) From the product of step 11: D-Xylulose 5-phosphate <=> D-Ribulose 5-phosphate. Reaction R01529 (AEQU_0827), as in step 4 of module M00007.
(14) D-Ribulose 5-phosphate <=> D-Ribulose 1,5-bisphosphate. Reaction R01523. No gene is listed for this step.

## Histidine biosynthesis, PRPP => histidine (module M00026, partly present)
(1) 5-Phospho-alpha-D-ribose 1-diphosphate <=> 1-(5-Phospho-D-ribosyl)-ATP. 1-(5-Phospho-D-ribosyl)-ATP + Diphosphate <=> ATP + 5-Phospho-alpha-D-ribose 1-diphosphate (R01071, EC 2.4.2.17). Catalysed by ATP phosphoribosyltransferase: AEQU_1341.
(2) 1-(5-Phospho-D-ribosyl)-ATP <=> Phosphoribosyl-AMP. Reaction R04035. No gene is listed for this step.
(3) Phosphoribosyl-AMP <=> 5-(5-Phospho-D-ribosylaminoformimino)-1-(5-phosphoribosyl)-imidazole-4-carboxamide. Phosphoribosyl-AMP + H2O <=> 5-(5-Phospho-D-ribosylaminoformimino)-1-(5-phosphoribosyl)-imidazole-4-carboxamide (R04037, EC 3.5.4.19). Catalysed by phosphoribosyl-AMP cyclohydrolase: AEQU_1330.
(4) 5-(5-Phospho-D-ribosylaminoformimino)-1-(5-phosphoribosyl)-imidazole-4-carboxamide <=> N-(5'-Phospho-D-1'-ribulosylformimino)-5-amino-1-(5''-phospho-D-ribosyl)-4-imidazolecarboxamide (R04640, EC 5.3.1.16). Catalysed by phosphoribosylformimino-5-aminoimidazole carboxamide ribotide isomerase: AEQU_1336.
(5) N-(5'-Phospho-D-1'-ribulosylformimino)-5-amino-1-(5''-phospho-D-ribosyl)-4-imidazolecarboxamide <=> D-erythro-1-(Imidazol-4-yl)glycerol 3-phosphate. N-(5'-Phospho-D-1'-ribulosylformimino)-5-amino-1-(5''-phospho-D-ribosyl)-4-imidazolecarboxamide + L-Glutamine <=> D-erythro-1-(Imidazol-4-yl)glycerol 3-phosphate + 1-(5'-Phosphoribosyl)-5-amino-4-imidazolecarboxamide + L-Glutamate (R04558, EC 4.3.2.10). Catalysed by imidazole glycerol-phosphate synthase subunit HisF: AEQU_1335; imidazole glycerol-phosphate synthase subunit HisH: AEQU_1338.
(6) D-erythro-1-(Imidazol-4-yl)glycerol 3-phosphate <=> 3-(Imidazol-4-yl)-2-oxopropyl phosphate. D-erythro-1-(Imidazol-4-yl)glycerol 3-phosphate <=> 3-(Imidazol-4-yl)-2-oxopropyl phosphate + H2O (R03457, EC 4.2.1.19). Catalysed by imidazoleglycerol-phosphate dehydratase: AEQU_1337.
(7) 3-(Imidazol-4-yl)-2-oxopropyl phosphate <=> L-Histidinol phosphate. L-Histidinol phosphate + 2-Oxoglutarate <=> 3-(Imidazol-4-yl)-2-oxopropyl phosphate + L-Glutamate (R03243, EC 2.6.1.9). Catalysed by histidinol-phosphate aminotransferase: AEQU_0678, AEQU_1339.
(8) L-Histidinol phosphate <=> L-Histidinol. L-Histidinol phosphate + H2O <=> L-Histidinol + Orthophosphate (R03013, EC 3.1.3.15). Catalysed by histidinol-phosphatase (PHP family): AEQU_0829.
(9) L-Histidinol <=> L-Histidinal. L-Histidinol + NAD+ <=> L-Histidinal + NADH + H+ (R03012, EC 1.1.1.23). Catalysed by histidinol dehydrogenase: AEQU_1340.
(10) L-Histidinal <=> L-Histidine. L-Histidinal + H2O + NAD+ <=> L-Histidine + NADH + H+ (R01163, EC 1.1.1.23). Catalysed by histidinol dehydrogenase: AEQU_1340.

## Citrate cycle (TCA cycle, Krebs cycle) (module M00009, partly present)
(1) Acetyl-CoA + Oxaloacetate <=> Citrate. Reaction R00351 (AEQU_2020), as in step 1 of module M00010.
(2) Citrate <=> Isocitrate. Reaction R01325 (AEQU_0299), as in step 2 of module M00010. Then: Reaction R01900 (AEQU_0299), as in step 2 of module M00010. Alternatively: Reaction R01324 (AEQU_0299), as in step 2 of module M00010.
(3) Isocitrate <=> 2-Oxoglutarate. Reaction R01899 (AEQU_0545), as in step 3 of module M00010. Then: Reaction R00268 (AEQU_0545), as in step 3 of module M00010. Alternatively: Reaction R00267 (AEQU_0545), as in step 3 of module M00010.
(4) 2-Oxoglutarate + Enzyme N6-(lipoyl)lysine => [Dihydrolipoyllysine-residue succinyltransferase] S-succinyldihydrolipoyllysine. Reaction R00621 then R03316 or R01700. No gene is listed for this step.
(5) [Dihydrolipoyllysine-residue succinyltransferase] S-succinyldihydrolipoyllysine => Succinyl-CoA + Enzyme N6-(dihydrolipoyl)lysine. Reaction R02570. No gene is listed for this step.
(6) Enzyme N6-(dihydrolipoyl)lysine <=> Enzyme N6-(lipoyl)lysine. Reaction R07618. No gene is listed for this step.
- Alternative to steps 4-5: 2-Oxoglutarate <=> Succinyl-CoA. 2 Reduced ferredoxin + Succinyl-CoA + CO2 + 2 H+ <=> 2 Oxidized ferredoxin + 2-Oxoglutarate + CoA (R01197, EC 1.2.7.11, 1.2.7.3). Catalysed by 2-oxoglutarate/2-oxoacid ferredoxin oxidoreductase subunit alpha: AEQU_1116; 2-oxoglutarate/2-oxoacid ferredoxin oxidoreductase subunit beta: AEQU_1114; 2-oxoglutarate ferredoxin oxidoreductase subunit delta: AEQU_1115; 2-oxoglutarate ferredoxin oxidoreductase subunit gamma: AEQU_1113.
(7) Succinyl-CoA <=> Succinate. Reaction R00405 or R00432 or R00727 or R10343. No gene is listed for this step.
(8) Succinate <=> Fumarate. Reaction R02164. No gene is listed for this step.
(9) Fumarate <=> (S)-Malate. (S)-Malate <=> Fumarate + H2O (R01082, EC 4.2.1.2). Catalysed by fumarate hydratase subunit alpha: AEQU_1365; fumarate hydratase subunit beta: AEQU_1366.
(10) (S)-Malate <=> Oxaloacetate. Reaction R00342 or R00361. No gene is listed for this step.

## Riboflavin biosynthesis, plants and bacteria, GTP => riboflavin/FMN/FAD (module M00125, partly present)
(1) GTP <=> 2,5-Diamino-6-(5-phospho-D-ribosylamino)pyrimidin-4(3H)-one. GTP + 4 H2O <=> Formate + 2,5-Diamino-6-(5-phospho-D-ribosylamino)pyrimidin-4(3H)-one + 2 Orthophosphate (R00425, EC 3.5.4.25). Catalysed by 3,4-dihydroxy 2-butanone 4-phosphate synthase / GTP cyclohydrolase II: AEQU_0787.
(2) 2,5-Diamino-6-(5-phospho-D-ribosylamino)pyrimidin-4(3H)-one <=> 5-Amino-6-(5'-phosphoribosylamino)uracil. 2,5-Diamino-6-(5-phospho-D-ribosylamino)pyrimidin-4(3H)-one + H2O <=> 5-Amino-6-(5'-phosphoribosylamino)uracil + Ammonia (R03459, EC 3.5.4.26). Catalysed by diaminohydroxyphosphoribosylaminopyrimidine deaminase / 5-amino-6-(5-phosphoribosylamino)uracil reductase: AEQU_0785.
(3) 5-Amino-6-(5'-phosphoribosylamino)uracil <=> 5-Amino-6-(5'-phospho-D-ribitylamino)uracil. 5-Amino-6-(5'-phospho-D-ribitylamino)uracil + NADP+ <=> 5-Amino-6-(5'-phosphoribosylamino)uracil + NADPH + H+ (R03458, EC 1.1.1.193). Catalysed by diaminohydroxyphosphoribosylaminopyrimidine deaminase / 5-amino-6-(5-phosphoribosylamino)uracil reductase: AEQU_0785.
(4) 5-Amino-6-(5'-phospho-D-ribitylamino)uracil <=> 5-Amino-6-(1-D-ribitylamino)uracil. Reaction R07280. No gene is listed for this step.
(5) New starting compound: D-Ribulose 5-phosphate <=> L-3,4-Dihydroxybutan-2-one 4-phosphate. D-Ribulose 5-phosphate <=> L-3,4-Dihydroxybutan-2-one 4-phosphate + Formate (R07281, EC 4.1.99.12). Catalysed by 3,4-dihydroxy 2-butanone 4-phosphate synthase / GTP cyclohydrolase II: AEQU_0787.
(6) 5-Amino-6-(1-D-ribitylamino)uracil + L-3,4-Dihydroxybutan-2-one 4-phosphate <=> 6,7-Dimethyl-8-(D-ribityl)lumazine. 5-Amino-6-(1-D-ribitylamino)uracil + L-3,4-Dihydroxybutan-2-one 4-phosphate <=> 6,7-Dimethyl-8-(D-ribityl)lumazine + 2 H2O + Orthophosphate (R04457, EC 2.5.1.78). Catalysed by 6,7-dimethyl-8-ribityllumazine synthase: AEQU_0788.
(7) 6,7-Dimethyl-8-(D-ribityl)lumazine <=> Riboflavin. 2 6,7-Dimethyl-8-(D-ribityl)lumazine <=> Riboflavin + 5-Amino-6-(1-D-ribitylamino)uracil (R00066, EC 2.5.1.9). Catalysed by riboflavin synthase: AEQU_0786.
(8) Riboflavin <=> FMN. ATP + Riboflavin <=> ADP + FMN (R00549, EC 2.7.1.26). Catalysed by riboflavin kinase / FMN adenylyltransferase: AEQU_0969.
(9) FMN <=> FAD. ATP + FMN <=> Diphosphate + FAD (R00161, EC 2.7.7.2). Catalysed by riboflavin kinase / FMN adenylyltransferase: AEQU_0969.

## Menaquinone biosynthesis, chorismate (+ polyprenyl-PP) => menaquinol (module M00116, partly present)
(1) Chorismate <=> Isochorismate (R01717, EC 5.4.4.2). Catalysed by menaquinone-specific isochorismate synthase: AEQU_2029.
(2) Isochorismate <=> 2-Succinyl-5-enolpyruvyl-6-hydroxy-3-cyclohexene-1-carboxylate. Isochorismate + 2-Oxoglutarate <=> 2-Succinyl-5-enolpyruvyl-6-hydroxy-3-cyclohexene-1-carboxylate + CO2 (R08165, EC 2.2.1.9). Catalysed by 2-succinyl-5-enolpyruvyl-6-hydroxy-3-cyclohexene-1-carboxylate synthase: AEQU_2028.
(3) 2-Succinyl-5-enolpyruvyl-6-hydroxy-3-cyclohexene-1-carboxylate <=> (1R,6R)-6-Hydroxy-2-succinylcyclohexa-2,4-diene-1-carboxylate. 2-Succinyl-5-enolpyruvyl-6-hydroxy-3-cyclohexene-1-carboxylate <=> (1R,6R)-6-Hydroxy-2-succinylcyclohexa-2,4-diene-1-carboxylate + Pyruvate (R08166, EC 4.2.99.20). Catalysed by 2-succinyl-6-hydroxy-2,4-cyclohexadiene-1-carboxylate synthase: AEQU_2027.
(4) (1R,6R)-6-Hydroxy-2-succinylcyclohexa-2,4-diene-1-carboxylate <=> 2-Succinylbenzoate. Reaction R04031. No gene is listed for this step.
(5) 2-Succinylbenzoate <=> 2-Succinylbenzoyl-CoA. ATP + 2-Succinylbenzoate + CoA <=> AMP + Diphosphate + 2-Succinylbenzoyl-CoA (R04030, EC 6.2.1.26). Catalysed by o-succinylbenzoate---CoA ligase: AEQU_2149.
(6) 2-Succinylbenzoyl-CoA <=> 1,4-Dihydroxy-2-naphthoyl-CoA. 2-Succinylbenzoyl-CoA <=> 1,4-Dihydroxy-2-naphthoyl-CoA + H2O (R07263, EC 4.1.3.36). Catalysed by naphthoate synthase: AEQU_2150.
(7) 1,4-Dihydroxy-2-naphthoyl-CoA <=> 1,4-Dihydroxy-2-naphthoate. 1,4-Dihydroxy-2-naphthoyl-CoA + H2O <=> 1,4-Dihydroxy-2-naphthoate + CoA (R07262, EC 3.1.2.28). Catalysed by 1,4-dihydroxy-2-naphthoyl-CoA hydrolase: AEQU_0259.
(8) 1,4-Dihydroxy-2-naphthoate + all-trans-Polyprenyl diphosphate <=> Demethylmenaquinol. all-trans-Polyprenyl diphosphate + 1,4-Dihydroxy-2-naphthoate <=> Demethylmenaquinol + Diphosphate + CO2 (R10757, EC 2.5.1.74). Catalysed by 1,4-dihydroxy-2-naphthoate polyprenyltransferase: AEQU_1038.
(9) Demethylmenaquinol <=> Menaquinol. Demethylmenaquinol + S-Adenosyl-L-methionine <=> Menaquinol + S-Adenosyl-L-homocysteine (R09736, EC 2.1.1.163). Catalysed by demethylmenaquinone methyltransferase / 2-methoxy-6-polyprenyl-1,4-benzoquinol methylase: AEQU_1590.

## C5 isoprenoid biosynthesis, non-mevalonate pathway (module M00096, partly present)
(1) D-Glyceraldehyde 3-phosphate + Pyruvate <=> 1-Deoxy-D-xylulose 5-phosphate. Pyruvate + D-Glyceraldehyde 3-phosphate <=> 1-Deoxy-D-xylulose 5-phosphate + CO2 (R05636, EC 2.2.1.7). Catalysed by 1-deoxy-D-xylulose-5-phosphate synthase: AEQU_0612.
(2) 1-Deoxy-D-xylulose 5-phosphate <=> 2-C-Methyl-D-erythritol 4-phosphate. 2-C-Methyl-D-erythritol 4-phosphate + NADP+ <=> 1-Deoxy-D-xylulose 5-phosphate + NADPH + H+ (R05688, EC 1.1.1.267). Catalysed by 1-deoxy-D-xylulose-5-phosphate reductoisomerase: AEQU_0155.
(3) 2-C-Methyl-D-erythritol 4-phosphate <=> 4-(Cytidine 5'-diphospho)-2-C-methyl-D-erythritol. 2-C-Methyl-D-erythritol 4-phosphate + CTP <=> 4-(Cytidine 5'-diphospho)-2-C-methyl-D-erythritol + Diphosphate (R05633, EC 2.7.7.60). Catalysed by 2-C-methyl-D-erythritol 4-phosphate cytidylyltransferase: AEQU_0270.
(4) 4-(Cytidine 5'-diphospho)-2-C-methyl-D-erythritol <=> 2-Phospho-4-(cytidine 5'-diphospho)-2-C-methyl-D-erythritol. 4-(Cytidine 5'-diphospho)-2-C-methyl-D-erythritol + ATP <=> 2-Phospho-4-(cytidine 5'-diphospho)-2-C-methyl-D-erythritol + ADP (R05634, EC 2.7.1.148). Catalysed by 4-diphosphocytidyl-2-C-methyl-D-erythritol kinase: AEQU_2018.
(5) 2-Phospho-4-(cytidine 5'-diphospho)-2-C-methyl-D-erythritol <=> 2-C-Methyl-D-erythritol 2,4-cyclodiphosphate. 2-Phospho-4-(cytidine 5'-diphospho)-2-C-methyl-D-erythritol <=> 2-C-Methyl-D-erythritol 2,4-cyclodiphosphate + CMP (R05637, EC 4.6.1.12). Catalysed by 2-C-methyl-D-erythritol 2,4-cyclodiphosphate synthase: AEQU_0271.
(6) 2-C-Methyl-D-erythritol 2,4-cyclodiphosphate <=> 1-Hydroxy-2-methyl-2-butenyl 4-diphosphate. 2-C-Methyl-D-erythritol 2,4-cyclodiphosphate + 2 Reduced ferredoxin <=> 1-Hydroxy-2-methyl-2-butenyl 4-diphosphate + H2O + 2 Oxidized ferredoxin (R08689, EC 1.17.7.1). Catalysed by (E)-4-hydroxy-3-methylbut-2-enyl-diphosphate synthase: AEQU_0158. Alternatively: 1-Hydroxy-2-methyl-2-butenyl 4-diphosphate + H2O + Oxidized flavodoxin <=> 2-C-Methyl-D-erythritol 2,4-cyclodiphosphate + Reduced flavodoxin (R10859, EC 1.17.7.3). Catalysed by (E)-4-hydroxy-3-methylbut-2-enyl-diphosphate synthase: AEQU_0158.
(7) 1-Hydroxy-2-methyl-2-butenyl 4-diphosphate <=> Isopentenyl diphosphate. 1-Hydroxy-2-methyl-2-butenyl 4-diphosphate + 2 Reduced ferredoxin + 2 H+ <=> Isopentenyl diphosphate + 2 Oxidized ferredoxin + H2O (R05884, EC 1.17.7.4). Catalysed by 4-hydroxy-3-methylbut-2-en-1-yl diphosphate reductase: AEQU_0818.
(8) Isopentenyl diphosphate <=> Dimethylallyl diphosphate. Reaction R01123. No gene is listed for this step.

## Reductive citrate cycle (Arnon-Buchanan cycle) (module M00173, partly present)
(1) Acetyl-CoA <=> Pyruvate. 2 Reduced ferredoxin + Acetyl-CoA + CO2 + 2 H+ <=> 2 Oxidized ferredoxin + Pyruvate + CoA (R01196, EC 1.2.7.1, 1.2.7.11). Catalysed by pyruvate ferredoxin oxidoreductase alpha subunit: AEQU_0768; pyruvate ferredoxin oxidoreductase beta subunit: AEQU_0769; pyruvate ferredoxin oxidoreductase delta subunit: AEQU_0767; pyruvate ferredoxin oxidoreductase gamma subunit: AEQU_0766; 2-oxoglutarate/2-oxoacid ferredoxin oxidoreductase subunit alpha: AEQU_1116; 2-oxoglutarate/2-oxoacid ferredoxin oxidoreductase subunit beta: AEQU_1114; pyruvate-ferredoxin/flavodoxin oxidoreductase: AEQU_1459. Alternatively: Pyruvate + CoA + Oxidized flavodoxin <=> Acetyl-CoA + CO2 + Reduced flavodoxin (R10866, EC 1.2.8.1). Catalysed by pyruvate-ferredoxin/flavodoxin oxidoreductase: AEQU_1459.
(2) Pyruvate <=> Phosphoenolpyruvate. ATP + Pyruvate + Orthophosphate <=> AMP + Phosphoenolpyruvate + Diphosphate (R00206, EC 2.7.9.1). Catalysed by pyruvate, orthophosphate dikinase: AEQU_1255.
(3) Phosphoenolpyruvate <=> Oxaloacetate. Reaction R00345. No gene is listed for this step.
(4) Oxaloacetate <=> (S)-Malate. Reaction R00342. No gene is listed for this step.
(5) (S)-Malate <=> Fumarate. Reaction R01082 (AEQU_1365, AEQU_1366), as in step 9 of module M00009.
(6) Fumarate <=> Succinate. Reaction R02164 or R00402. No gene is listed for this step.
(7) Succinate <=> Succinyl-CoA. Reaction R00405. No gene is listed for this step.
(8) Succinyl-CoA <=> 2-Oxoglutarate. Reaction R01197 (AEQU_1116, AEQU_1114, AEQU_1115, AEQU_1113), as in the alternative to steps 4-5 of module M00009.
(9) 2-Oxoglutarate <=> Isocitrate. Reaction R00267 (AEQU_0545), as in step 3 of module M00010.
(10) Isocitrate <=> cis-Aconitate. Reaction R01900 (AEQU_0299), as in step 2 of module M00010.
(11) cis-Aconitate <=> Citrate. Reaction R01325 (AEQU_0299), as in step 2 of module M00010.
(12) Citrate <=> (3S)-Citryl-CoA. Reaction R01322. No gene is listed for this step.
(13) (3S)-Citryl-CoA <=> Oxaloacetate + Acetyl-CoA. Reaction R00354. No gene is listed for this step.

## Gluconeogenesis, oxaloacetate => fructose-6P (module M00003, partly present)
(1) Oxaloacetate <=> Phosphoenolpyruvate. Reaction R00431 or R00726 or R00341. No gene is listed for this step.
(2) Phosphoenolpyruvate <=> 2-Phospho-D-glycerate. 2-Phospho-D-glycerate <=> Phosphoenolpyruvate + H2O (R00658, EC 4.2.1.11). Catalysed by enolase 1/2/3: AEQU_1554.
(3) 2-Phospho-D-glycerate <=> 3-Phospho-D-glycerate (R01518, EC 5.4.2.12). Catalysed by 2,3-bisphosphoglycerate-independent phosphoglycerate mutase: AEQU_0978.
(4) 3-Phospho-D-glycerate <=> 3-Phospho-D-glyceroyl phosphate. Reaction R01512 (AEQU_0976), as in step 2 of module M00165.
(5) 3-Phospho-D-glyceroyl phosphate <=> D-Glyceraldehyde 3-phosphate. Reaction R01061 (AEQU_0975), as in step 3 of module M00165.
(6) D-Glyceraldehyde 3-phosphate <=> Glycerone phosphate. Reaction R01015 (AEQU_0977), as in step 4 of module M00165.
(7) Glycerone phosphate + D-Glyceraldehyde 3-phosphate <=> D-Fructose 1,6-bisphosphate. Reaction R01068 (AEQU_1983), as in step 5 of module M00165.
(8) D-Fructose 1,6-bisphosphate <=> D-Fructose 6-phosphate. Reaction R00762 (AEQU_1721), as in step 6 of module M00165.

## Pentose phosphate pathway (Pentose phosphate cycle) (module M00004, partly present)
(1) beta-D-Glucose 6-phosphate <=> D-Glucono-1,5-lactone 6-phosphate. Reaction R02736 or R10907. No gene is listed for this step.
(2) D-Glucono-1,5-lactone 6-phosphate <=> 6-Phospho-D-gluconate. Reaction R02035. No gene is listed for this step.
(3) 6-Phospho-D-gluconate <=> D-Ribulose 5-phosphate. Reaction R01528 or R10221. No gene is listed for this step.
(4) D-Ribulose 5-phosphate <=> D-Xylulose 5-phosphate. Reaction R01529 (AEQU_0827), as in step 4 of module M00007.
(5) From the product of step 3: D-Ribulose 5-phosphate <=> D-Ribose 5-phosphate. Reaction R01056 (AEQU_0734), as in step 5 of module M00007.
(6) D-Ribose 5-phosphate + D-Xylulose 5-phosphate <=> Sedoheptulose 7-phosphate + D-Glyceraldehyde 3-phosphate. Reaction R01641 (AEQU_1283, AEQU_1284), as in step 3 of module M00007.
(7) Sedoheptulose 7-phosphate + D-Glyceraldehyde 3-phosphate <=> D-Erythrose 4-phosphate + D-Fructose 6-phosphate. Reaction R08575 (AEQU_1327), as in step 2 of module M00007.
(8) D-Erythrose 4-phosphate + D-Xylulose 5-phosphate <=> D-Fructose 6-phosphate + D-Glyceraldehyde 3-phosphate. Reaction R01067 (AEQU_1283, AEQU_1284), as in step 1 of module M00007.
(9) D-Fructose 6-phosphate <=> alpha-D-Glucose 6-phosphate. alpha-D-Glucose 6-phosphate <=> D-Fructose 6-phosphate (R13199, EC 5.3.1.9). Catalysed by glucose-6-phosphate isomerase: AEQU_0115.
(10) alpha-D-Glucose 6-phosphate <=> beta-D-Glucose 6-phosphate (R02739, EC 5.3.1.9). Catalysed by glucose-6-phosphate isomerase: AEQU_0115.

## Methionine biosynthesis, aspartate => homoserine => methionine (module M00017, partly present)
(1) L-Aspartate <=> 4-Phospho-L-aspartate. Reaction R00480 (AEQU_1518), as in step 1 of module M00527.
(2) 4-Phospho-L-aspartate <=> L-Aspartate 4-semialdehyde. Reaction R02291 (AEQU_1517), as in step 2 of module M00527.
(3) L-Aspartate 4-semialdehyde <=> L-Homoserine. Reaction R01773 (AEQU_1975), as in step 3 of module M00018. Alternatively: Reaction R01775 (AEQU_1975), as in step 3 of module M00018.
(4) L-Homoserine <=> O-Succinyl-L-homoserine. Succinyl-CoA + L-Homoserine <=> CoA + O-Succinyl-L-homoserine (R01777, EC 2.3.1.46). Catalysed by homoserine O-succinyltransferase/O-acetyltransferase: AEQU_1950.
(5) O-Succinyl-L-homoserine <=> L-Cystathionine. Reaction R03260. No gene is listed for this step.
(6) From the product of step 3: L-Homoserine <=> O-Phospho-L-homoserine. Reaction R01771 (AEQU_0435), as in step 4 of module M00018.
(7) O-Phospho-L-homoserine <=> L-Cystathionine. Reaction R13363. No gene is listed for this step.
(8) L-Cystathionine <=> L-Homocysteine. Reaction R01286. No gene is listed for this step.
(9) L-Homocysteine <=> L-Methionine. 5-Methyltetrahydrofolate + L-Homocysteine <=> Tetrahydrofolate + L-Methionine (R00946, EC 2.1.1.13). Catalysed by 5-methyltetrahydrofolate--homocysteine methyltransferase: AEQU_0205, AEQU_2216.

## Shikimate pathway, phosphoenolpyruvate + erythrose-4P => chorismate (module M00022, partly present)
(1) Phosphoenolpyruvate + D-Erythrose 4-phosphate <=> 2-Dehydro-3-deoxy-D-arabino-heptonate 7-phosphate. Phosphoenolpyruvate + D-Erythrose 4-phosphate + H2O <=> 2-Dehydro-3-deoxy-D-arabino-heptonate 7-phosphate + Orthophosphate (R01826, EC 2.5.1.54). Catalysed by 3-deoxy-7-phosphoheptulonate synthase: AEQU_0475.
(2) 2-Dehydro-3-deoxy-D-arabino-heptonate 7-phosphate <=> 3-Dehydroquinate. 2-Dehydro-3-deoxy-D-arabino-heptonate 7-phosphate <=> 3-Dehydroquinate + Orthophosphate (R03083, EC 4.2.3.4). Catalysed by 3-dehydroquinate synthase: AEQU_0592.
(3) 3-Dehydroquinate <=> 3-Dehydroshikimate. 3-Dehydroquinate <=> 3-Dehydroshikimate + H2O (R03084, EC 4.2.1.10). Catalysed by 3-dehydroquinate dehydratase II: AEQU_0593.
(4) 3-Dehydroshikimate <=> Shikimate. Reaction R02413. No gene is listed for this step.
(5) Shikimate <=> Shikimate 3-phosphate. ATP + Shikimate <=> ADP + Shikimate 3-phosphate (R02412, EC 2.7.1.71). Catalysed by shikimate kinase: AEQU_0137, AEQU_0591.
(6) Shikimate 3-phosphate <=> 5-O-(1-Carboxyvinyl)-3-phosphoshikimate. Phosphoenolpyruvate + Shikimate 3-phosphate <=> Orthophosphate + 5-O-(1-Carboxyvinyl)-3-phosphoshikimate (R03460, EC 2.5.1.19). Catalysed by 3-phosphoshikimate 1-carboxyvinyltransferase: AEQU_0815.
(7) 5-O-(1-Carboxyvinyl)-3-phosphoshikimate <=> Chorismate. 5-O-(1-Carboxyvinyl)-3-phosphoshikimate <=> Chorismate + Orthophosphate (R01714, EC 4.2.3.5). Catalysed by chorismate synthase: AEQU_0590.

## De novo pyrimidine biosynthesis, glutamine (+ PRPP) => UMP (module M00051, partly present)
(1) L-Glutamine <=> Carbamoyl phosphate. 2 ATP + L-Glutamine + HCO3- + H2O <=> 2 ADP + Orthophosphate + L-Glutamate + Carbamoyl phosphate (R00575, EC 6.3.5.5). Catalysed by carbamoyl-phosphate synthase large subunit: AEQU_1100; carbamoyl-phosphate synthase small subunit: AEQU_1101.
(2) Carbamoyl phosphate <=> N-Carbamoyl-L-aspartate. Carbamoyl phosphate + L-Aspartate <=> Orthophosphate + N-Carbamoyl-L-aspartate (R01397, EC 2.1.3.2). Catalysed by aspartate carbamoyltransferase catalytic subunit: AEQU_1107.
(3) N-Carbamoyl-L-aspartate <=> (S)-Dihydroorotate. (S)-Dihydroorotate + H2O <=> N-Carbamoyl-L-aspartate (R01993, EC 3.5.2.3). Catalysed by dihydroorotase: AEQU_1106.
(4) (S)-Dihydroorotate <=> Orotate. (S)-Dihydroorotate + NAD+ <=> Orotate + H+ + NADH (R01869, EC 1.3.1.14). Catalysed by dihydroorotate dehydrogenase electron transfer subunit: AEQU_1099; dihydroorotate dehydrogenase (NAD+) catalytic subunit: AEQU_1098.
(5) Orotate + 5-Phospho-alpha-D-ribose 1-diphosphate <=> Orotidine 5'-phosphate. Orotidine 5'-phosphate + Diphosphate <=> Orotate + 5-Phospho-alpha-D-ribose 1-diphosphate (R01870, EC 2.4.2.10). Catalysed by orotate phosphoribosyltransferase: AEQU_1353.
(6) Orotidine 5'-phosphate <=> UMP. Orotidine 5'-phosphate <=> UMP + CO2 (R00965, EC 4.1.1.23). Catalysed by orotidine-5'-phosphate decarboxylase: AEQU_1097.

## Pimeloyl-ACP biosynthesis, BioC-BioH pathway, malonyl-ACP => pimeloyl-ACP (module M00572, partly present)
(1) Malonyl-[acyl-carrier protein] <=> Malonyl-[acp] methyl ester. Reaction R09543. No gene is listed for this step.
(2) Malonyl-[acp] methyl ester <=> 3-Ketoglutaryl-[acp] methyl ester. Malonyl-[acp] methyl ester + Malonyl-[acyl-carrier protein] <=> 3-Ketoglutaryl-[acp] methyl ester + CO2 + Acyl-carrier protein (R10115, EC 2.3.1.179). Catalysed by 3-oxoacyl-[acyl-carrier-protein] synthase II: AEQU_0444.
(3) 3-Ketoglutaryl-[acp] methyl ester <=> 3-Hydroxyglutaryl-[acp] methyl ester. 3-Ketoglutaryl-[acp] methyl ester + NADPH + H+ <=> 3-Hydroxyglutaryl-[acp] methyl ester + NADP+ (R10116, EC 1.1.1.100). Catalysed by 3-oxoacyl-[acyl-carrier protein] reductase: AEQU_0443.
(4) 3-Hydroxyglutaryl-[acp] methyl ester <=> Enoylglutaryl-[acp] methyl ester. 3-Hydroxyglutaryl-[acp] methyl ester <=> Enoylglutaryl-[acp] methyl ester + H2O (R10117, EC 4.2.1.59). Catalysed by 3-hydroxyacyl-[acyl-carrier-protein] dehydratase: AEQU_0445.
(5) Enoylglutaryl-[acp] methyl ester <=> Glutaryl-[acp] methyl ester. Reaction R10118. No gene is listed for this step.
(6) Glutaryl-[acp] methyl ester <=> 3-Ketopimeloyl-[acp] methyl ester. Glutaryl-[acp] methyl ester + Malonyl-[acyl-carrier protein] <=> 3-Ketopimeloyl-[acp] methyl ester + CO2 + Acyl-carrier protein (R10119, EC 2.3.1.179). Catalysed by 3-oxoacyl-[acyl-carrier-protein] synthase II: AEQU_0444.
(7) 3-Ketopimeloyl-[acp] methyl ester <=> 3-Hydroxypimeloyl-[acp] methyl ester. 3-Ketopimeloyl-[acp] methyl ester + NADPH + H+ <=> 3-Hydroxypimeloyl-[acp] methyl ester + NADP+ (R10120, EC 1.1.1.100). Catalysed by 3-oxoacyl-[acyl-carrier protein] reductase: AEQU_0443.
(8) 3-Hydroxypimeloyl-[acp] methyl ester <=> Enoylpimeloyl-[acp] methyl ester. 3-Hydroxypimeloyl-[acp] methyl ester <=> Enoylpimeloyl-[acp] methyl ester + H2O (R10121, EC 4.2.1.59). Catalysed by 3-hydroxyacyl-[acyl-carrier-protein] dehydratase: AEQU_0445.
(9) Enoylpimeloyl-[acp] methyl ester <=> Pimeloyl-[acyl-carrier protein] methyl ester. Reaction R10122. No gene is listed for this step.
(10) Pimeloyl-[acyl-carrier protein] methyl ester <=> Pimeloyl-[acyl-carrier protein]. Reaction R09725. No gene is listed for this step.

## Thiamine biosynthesis, prokaryotes, AIR (+ DXP/tyrosine) => TMP/TPP (module M00127, partly present)
(1) Sulfur-carrier protein <=> Adenylyl-[sulfur-carrier protein]. Reaction R07459. No gene is listed for this step.
(2) Adenylyl-[sulfur-carrier protein] <=> Thiocarboxy-[sulfur-carrier protein]. [Enzyme]-S-sulfanylcysteine + Adenylyl-[sulfur-carrier protein] + Reduced acceptor <=> AMP + Thiocarboxy-[sulfur-carrier protein] + [Enzyme]-cysteine + Acceptor (R07461, EC 2.8.1.4). Catalysed by tRNA uracil 4-sulfurtransferase: AEQU_1093.
(3) New starting compound: L-Tyrosine <=> Iminoglycine. L-Tyrosine + S-Adenosyl-L-methionine + Reduced acceptor <=> Iminoglycine + 4-Cresol + 5'-Deoxyadenosine + L-Methionine + Acceptor (R10246, EC 4.1.99.19). Catalysed by 2-iminoacetate synthase: AEQU_2222.
(4) 1-Deoxy-D-xylulose 5-phosphate + Iminoglycine + Thiocarboxy-[sulfur-carrier protein] <=> 2-[(2R,5Z)-2-Carboxy-4-methylthiazol-5(2H)-ylidene]ethyl phosphate. Reaction R10247. No gene is listed for this step.
(5) 2-[(2R,5Z)-2-Carboxy-4-methylthiazol-5(2H)-ylidene]ethyl phosphate <=> 2-(2-Carboxy-4-methylthiazol-5-yl)ethyl phosphate. Reaction R09977. No gene is listed for this step.
(6) New starting compound: Aminoimidazole ribotide <=> 4-Amino-2-methyl-5-(phosphooxymethyl)pyrimidine. Aminoimidazole ribotide + S-Adenosyl-L-methionine <=> 4-Amino-2-methyl-5-(phosphooxymethyl)pyrimidine + 5'-Deoxyadenosine + L-Methionine + Formate + CO (R03472, EC 4.1.99.17). Catalysed by phosphomethylpyrimidine synthase: AEQU_1411.
(7) 4-Amino-2-methyl-5-(phosphooxymethyl)pyrimidine <=> 4-Amino-5-hydroxymethyl-2-methylpyrimidine diphosphate. Reaction R04509 (AEQU_1408), as in step 3 of module M00899.
(8) 4-Amino-5-hydroxymethyl-2-methylpyrimidine diphosphate + 2-(2-Carboxy-4-methylthiazol-5-yl)ethyl phosphate <=> Thiamin monophosphate. 4-Amino-5-hydroxymethyl-2-methylpyrimidine diphosphate + 2-(2-Carboxy-4-methylthiazol-5-yl)ethyl phosphate <=> Thiamin monophosphate + Diphosphate + CO2 (R10712, EC 2.5.1.3). Catalysed by thiamine-phosphate pyrophosphorylase: AEQU_1410.
(9) Thiamin monophosphate <=> Thiamin diphosphate. Reaction R00617. No gene is listed for this step.

## Pyrimidine deoxyribonucleotide biosynthesis, UDP => dTTP (module M00938, partly present)
(1) UDP <=> dUDP. Reaction R02018. No gene is listed for this step.
